One subsystem of AGORA2 Streptococcus dysgalactiae subsp equisimilis AC 2713, a genome-scale metabolic model of Streptococcus dysgalactiae subsp equisimilis AC 2713, version 2.01: 11 reactions and 2 genes.

1. 2-octaprenyl-6-methoxyphenol hydroxylase (anaerobic), EC 1.14.13.-
   2-Octaprenyl-6-methoxyphenol + 2 ATP + 3 Water + Nicotinamide adenine dinucleotide → 2-Octaprenyl-6-methoxy-1,4-benzoquinol + 2 ADP + 3 proton + Nicotinamide adenine dinucleotide - reduced + 2 hydrogenphosphate  (cytosol)

2. 2-Octaprenyl-6-methoxy-benzoquinol methylase, EC 2.1.1.201
   2-Octaprenyl-6-methoxy-1,4-benzoquinol + S-Adenosyl-L-methionine → 2-Octaprenyl-3-methyl-6-methoxy- 1,4-benzoquinol + S-Adenosyl-L-homocysteine + proton  (cytosol)
   MetaNetX MNXR69584

3. 2-Octaprenyl-3-methyl-6-methoxy-1,4-benzoquinol hydroxylase (anaerobic), EC 1.14.13.-
   2-Octaprenyl-3-methyl-6-methoxy- 1,4-benzoquinol + 2 ATP + 3 Water + Nicotinamide adenine dinucleotide → 2-Octaprenyl-3-methyl-5-hydroxy-6-methoxy-1,4-benzoquinol + 2 ADP + 3 proton + Nicotinamide adenine dinucleotide - reduced + 2 hydrogenphosphate  (cytosol)
   MetaNetX MNXR69587

4. 3-Dimethylubiquinonol 3-methyltransferase, EC 2.1.1.64
   2-Octaprenyl-3-methyl-5-hydroxy-6-methoxy-1,4-benzoquinol + S-Adenosyl-L-methionine → S-Adenosyl-L-homocysteine + proton + Ubiquinol-8  (cytosol)
   MetaNetX MNXR1632

5. S-adenosylmethione:2-demthylmenaquinone methyltransferase (menaquinone 7), reversed, EC 2.1.1.163
   S-Adenosyl-L-homocysteine + proton + Menaquinone 7 → 2-Demethylmenaquinone 7 + S-Adenosyl-L-methionine  (cytosol)
   MetaNetX MNXR81103

6. 1,4-dihydroxy-2-naphthoate polyprenyltransferase, EC 2.5.1.74
   2-Demethylmenaquinone 7 + Carbon dioxide + Nicotinamide adenine dinucleotide - reduced + Diphosphate → 1,4-Dihydroxy-2-naphthoate + all-trans-Heptaprenyl diphosphate + Nicotinamide adenine dinucleotide  (cytosol)
   MetaNetX MNXR79883

7. 1,4-dihydroxy-2-naphthoate octaprenyltransferase (EC 2.5.1.74)
   1,4-Dihydroxy-2-naphthoate + Phytyl diphosphate ⇌ Carbon dioxide + Demethylphylloquinone + proton + Diphosphate  (cytosol)
   Genes: WP_003057530.1
   MetaNetX MNXR74896

8. 1,4-dihydroxy-2-naphthoate octaprenyltransferase
   1,4-Dihydroxy-2-naphthoate + all-trans-Octaprenyl diphosphate → 2-Demethylmenaquinone 8 + Carbon dioxide + proton + Diphosphate  (cytosol)
   Genes: 759913.3.80.peg

9. S-adenosylmethione:2-demthylmenaquinone methyltransferase (menaquinone 8)
   2-Demethylmenaquinone 8 + S-Adenosyl-L-methionine → S-Adenosyl-L-homocysteine + proton + Menaquinone 8  (cytosol)

10. 1,4-dihydroxy-2-naphthoate octaprenyltransferase, EC 2.5.1.74
   1,4-Dihydroxy-2-naphthoate + proton + all-trans-Octaprenyl diphosphate → 2-Demethylmenaquinol 8 + Carbon dioxide + Diphosphate  (cytosol)
   Genes: WP_003057530.1
   MetaNetX MNXR55224

11. 2-Octaprenylphenol hydroxylase (anaerobic)
   2-Octaprenylphenol + 2 ATP + 3 Water + Nicotinamide adenine dinucleotide → 2-Octaprenyl-6-hydroxyphenol + 2 ADP + 3 proton + Nicotinamide adenine dinucleotide - reduced + 2 hydrogenphosphate  (cytosol)
   MetaNetX MNXR3981

Subsystem: Ubiquinone and other terpenoid-quinone biosynthesis